photorespiration II in an organism or community that the file does not name
Subsystem of GCA_900475675.1 (dienerlab/2026_strain_course), a genome-scale metabolic model of an organism or community that the file does not name. It holds 5 reactions and 4 genes.

1. ATP:(R)-glycerate 2-phosphotransferase (rxn08647_c0), EC 2.7.1.165
   ATP + Glycerate -> H+ + ADP + 2-Phospho-D-glycerate  (cytosol)
   Genes: LS483403_1_1136

2. 2-Phospho-D-glycerate 2,3-phosphomutase (rxn01106_c0), EC 5.4.2.11
   2-Phospho-D-glycerate <-> 3-Phosphoglycerate  (cytosol)
   Genes: LS483403_1_488

3. 5,10-Methylenetetrahydrofolate:glycine hydroxymethyltransferase (rxn00692_c0), EC 2.1.2.1
   H2O + Glycine + 5-10-Methylenetetrahydrofolate <-> L-Serine + Tetrahydrofolate  (cytosol)
   Genes: LS483403_1_749

4. 5,10-methylenetetrahydromethanopterin:glycine hydroxymethyltransferase (rxn15964_c0), EC 2.1.2.1
   L-Serine + H4MPT -> H2O + Glycine + 5,10-Methylenetetrahydromethanopterin  (cytosol)
   Genes: LS483403_1_749 Closed in the default model.

5. glycine synthase (rxn00908_c0), EC 1.8.1.4
   NAD + Glycine + Tetrahydrofolate -> CO2 + NADH + NH3 + 5-10-Methylenetetrahydrofolate  (cytosol)
   Genes: LS483403_1_759